De Novo Triacylglycerol Biosynthesis TG(24:0/16:1(9Z)/22:1(13Z)) (SMP0170064)

Organism: Rattus norvegicus
Category: Metabolite Pathway / Metabolic
Propagated by homology from SMP0020247

Summary
A triglyceride (TG, triacylglycerol, TAG, or triacylglyceride) is an ester derived from glycerol and three fatty acids. Triglycerides are the main constituents of body fat in humans and other animals, as well as vegetable fat. They are also present in the blood to enable the bidirectional transference of adipose fat and blood glucose from the liver, and are a major component of human skin oils. (Wikipedia) De novo biosynthesis of triglycerides is also known as the phosphatidic acid pathway, and it is mainly associated with the liver and adipose tissue. All membrane-localized enzymes are coloured dark green in the image. First, dihydroxyacetone phosphate (or glycerone phosphate) from glycolysis is used by the cytosolic enzyme glycerol-3-phosphate dehydrogenase [NAD(+)] to synthesize sn-glycerol 3-phosphate. Second, the mitochondrial outer membrane enzyme glycerol-3-phosphate acyltransferase esterifies an acyl-group to the sn-1 position of sn-glycerol 3-phosphate to form 1-acyl-sn-glycerol 3-phosphate (lysophosphatidic acid or LPA). The next three steps are localized to the endoplasmic reticulum membrane. The enzyme 1-acyl-sn-glycerol-3-phosphate acyltransferase converts LPA into phosphatidic acid (1,2-diacyl-sn-glycerol 3-phosphate) by esterifying an acyl-group to the sn-2 position of the glycerol backbone. Next, magnesium-dependent phosphatidate phosphatase catalyzes the conversion of phosphatidic acid into diacylglycerol. Last, the enzyme diacylglycerol O-acyltransferase synthesizes triacylglycerol from diacylglycerol and a fatty acyl-CoA.

Reactions among these elements
1. Dihydroxyacetone phosphate + NADH => Glycerol 3-phosphate + NAD; catalyst: Glycerol-3-phosphate dehydrogenase [NAD(+)], cytoplasmic
2. Tetracosanoyl-CoA   + Glycerol 3-phosphate => Coenzyme A + LysoPA(24:0/0:0); catalyst: Glycerol-3-phosphate acyltransferase (Gpat2)
3. LysoPA(24:0/0:0) + Palmitoleyl-CoA => Coenzyme A + PA(24:0/16:1(9Z)); catalyst: 1-Acyl-sn-glycerol-3-phosphate acyltransferase
4. PA(24:0/16:1(9Z)) + Water => DG(24:0/16:1(9Z)/0:0) + Phosphate; catalyst: Phosphatidate phosphatase
5. DG(24:0/16:1(9Z)/0:0) + Erucoyl-CoA => TG(24:0/16:1(9Z)/22:1(13Z)) + Coenzyme A; catalyst: Diacylglycerol O-acyltransferase

Proteins
Glycerol-3-phosphate dehydrogenase [NAD(+)], cytoplasmic (Gpd1, Q5I0F4)

Metabolites
Coenzyme A; DG(24:0/16:1(9Z)/0:0); Dihydroxyacetone phosphate; Erucoyl-CoA; Glycerol 3-phosphate; Hydrogen Ion; LysoPA(24:0/0:0); NAD; NADH; PA(24:0/16:1(9Z)); Palmitoleyl-CoA; Phosphate; Tetracosanoyl-CoA  ; TG(24:0/16:1(9Z)/22:1(13Z)); Water

References
PMID 15057822, PMID 22673903